Cardiolipin Biosynthesis CL(20:5(5Z,8Z,11Z,14Z,17Z)/18:4(6Z,9Z,12Z,15Z)/20:3(11Z,14Z,17Z)/22:5(7Z,10Z,13Z,16Z,19Z)) (SMP0708086)

Organism: Rattus norvegicus
Category: Metabolite Pathway / Metabolic

Summary
Cardiolipin (CL) is an important component of the inner mitochondrial membrane where it constitutes about 20% of the total lipid composition. It is essential for the optimal function of numerous enzymes that are involved in mitochondrial energy metabolism (Wikipedia). Cardiolipin biosynthesis occurs mainly in the mitochondria, but there also exists an alternative synthesis route for CDP-diacylglycerol that takes place in the endoplasmic reticulum. This second route may supplement this pathway. All membrane-localized enzymes are coloured dark green in the image. First, dihydroxyacetone phosphate (or glycerone phosphate) from glycolysis is used by the cytosolic enzyme glycerol-3-phosphate dehydrogenase [NAD(+)] to synthesize sn-glycerol 3-phosphate. Second, the mitochondrial outer membrane enzyme glycerol-3-phosphate acyltransferase esterifies an acyl-group to the sn-1 position of sn-glycerol 3-phosphate to form 1-acyl-sn-glycerol 3-phosphate (lysophosphatidic acid or LPA). Third, the enzyme 1-acyl-sn-glycerol-3-phosphate acyltransferase converts LPA into phosphatidic acid (PA or 1,2-diacyl-sn-glycerol 3-phosphate) by esterifying an acyl-group to the sn-2 position of the glycerol backbone. PA is then transferred to the inner mitochondrial membrane to continue cardiolipin synthesis. Fourth, magnesium-dependent phosphatidate cytidylyltransferase catalyzes the conversion of PA into CDP-diacylglycerol. Fifth, CDP-diacylglycerol--glycerol-3-phosphate 3-phosphatidyltransferase synthesizes phosphatidylglycerophosphate (PGP). Sixth, phosphatidylglycerophosphatase and protein-tyrosine phosphatase dephosphorylates PGP to form phosphatidylglycerol (PG). Last, cardiolipin synthase catalyzes the synthesis of cardiolipin by transferring a phosphatidyl group from a second CDP-diacylglycerol to PG. It requires a divalent metal cation cofactor.

References
PMID 15057822, PMID 22673903, PMID 15489334, PMID 15632090